Cardiolipin Biosynthesis CL(13:0/16:0/i-24:0/i-24:0) (SMP0269621)

Organism: Mus musculus
Category: Metabolite Pathway / Metabolic

Summary
Cardiolipin (CL) is an important component of the inner mitochondrial membrane where it constitutes about 20% of the total lipid composition. It is essential for the optimal function of numerous enzymes that are involved in mitochondrial energy metabolism (Wikipedia). Cardiolipin biosynthesis occurs mainly in the mitochondria, but there also exists an alternative synthesis route for CDP-diacylglycerol that takes place in the endoplasmic reticulum. This second route may supplement this pathway. All membrane-localized enzymes are coloured dark green in the image. First, dihydroxyacetone phosphate (or glycerone phosphate) from glycolysis is used by the cytosolic enzyme glycerol-3-phosphate dehydrogenase [NAD(+)] to synthesize sn-glycerol 3-phosphate. Second, the mitochondrial outer membrane enzyme glycerol-3-phosphate acyltransferase esterifies an acyl-group to the sn-1 position of sn-glycerol 3-phosphate to form 1-acyl-sn-glycerol 3-phosphate (lysophosphatidic acid or LPA). Third, the enzyme 1-acyl-sn-glycerol-3-phosphate acyltransferase converts LPA into phosphatidic acid (PA or 1,2-diacyl-sn-glycerol 3-phosphate) by esterifying an acyl-group to the sn-2 position of the glycerol backbone. PA is then transferred to the inner mitochondrial membrane to continue cardiolipin synthesis. Fourth, magnesium-dependent phosphatidate cytidylyltransferase catalyzes the conversion of PA into CDP-diacylglycerol. Fifth, CDP-diacylglycerol--glycerol-3-phosphate 3-phosphatidyltransferase synthesizes phosphatidylglycerophosphate (PGP). Sixth, phosphatidylglycerophosphatase and protein-tyrosine phosphatase dephosphorylates PGP to form phosphatidylglycerol (PG). Last, cardiolipin synthase catalyzes the synthesis of cardiolipin by transferring a phosphatidyl group from a second CDP-diacylglycerol to PG. It requires a divalent metal cation cofactor.

References
PMID 3027100, PMID 3755721, PMID 3015943, PMID 1721057, PMID 16682971, PMID 16141072